One subsystem of AGORA2 Streptococcus pneumoniae GA47210, a genome-scale metabolic model of Streptococcus pneumoniae GA47210, version 2.01: 5 reactions and 5 genes.

- Coenzyme A + proton + Hydroxymethylglutaryl-CoA <-> Acetoacetyl-CoA + Acetyl-CoA + Water in the cytosol. Hydroxymethylglutaryl CoA synthase (EC 2.3.3.10), encoded by CN24_RS11235.
- ATP + (R)-mevalonate -> (R)-5-phosphonatomevalonate(3-) + ADP + proton in the cytosol. Mevalonate Kinase (ATP) Cytosol, encoded by CN24_RS04950.
- (R)-5-phosphonatomevalonate(3-) + ATP -> (R)-5-Diphosphomevalonate + ADP in the cytosol. Phosphomevalonate Kinase, Cytosol, encoded by CN24_RS04960.
- (R)-5-Diphosphomevalonate + ATP -> ADP + Carbon dioxide + Isopentenyl diphosphate + hydrogenphosphate in the cytosol. Diphosphomevalonate Decarboxylase, Cytosol, encoded by CN24_RS04955.
- Isopentenyl diphosphate <-> Dimethylallyl diphosphate in the cytosol. Isopentenyl-Diphosphate D-Isomerase (EC 5.3.3.2), encoded by CN24_RS04965.

Subsystem: Squalene and cholesterol synthesis